Reactions with no subsystem in an organism or community that the file does not name
Subsystem of iNovo_base_2022 (GLBRC/iNovo), a genome-scale metabolic model of an organism or community that the file does not name. It holds 57 reactions and 53 genes.

- p-Hydroxybenzoic acid + Oxygen + 2 H+ => protocatechuic acid + H2O in the cytosol. PHB hydroxyl attachment, encoded by SARO_RS12260.
- protocatechuic acid + Oxygen => H+ + 4-carboxy-2-hydroxymuconate-6-semialdehyde in the cytosol. PCA ring opening, encoded by SARO_RS14265 and SARO_RS14270.
- 4-carboxy-2-hydroxymuconate-6-semialdehyde <=> 4-carboxy-2-hydroxymuconate-6-semialdehyde hemiacetal in the cytosol. CHMS conversion, spontaneous (no gene).
- 4-carboxy-2-hydroxymuconate-6-semialdehyde hemiacetal + NADP+ => NADPH + 2-pyrone-4,6-dicarboxylic acid in the cytosol. CHMS_hemiacetal to PDC, encoded by SARO_RS14260.
- 2-pyrone-4,6-dicarboxylic acid + H2O => (4 E)-oxalomesaconate in the cytosol. PDC to OMA, encoded by SARO_RS14300.
- (4 E)-oxalomesaconate + H2O => Pyruvate + Oxaloacetate in the cytosol. OMA degradation, encoded by SARO_RS14300 and SARO_RS14275 and SARO_RS14290.
- Pyruvate + CoA => Acetyl-CoA + CO2 + 2 H+ in the cytosol. fake pyruvate to acetyl-coa, encoded by SARO_RS09565 or SARO_RS09570 or SARO_RS18665 or SARO_RS18670 or SARO_RS19580 or SARO_RS19585 or SARO_RS09760 or SARO_RS18675 or SARO_RS05875 or SARO_RS09755.
- 47.41 H2O + 47.4426 ATP + 0.00545711 CoA + 0.262681 Diphosphate + 5.5496e-05 FAD + 5.5496e-05 Pyridoxal phosphate + 5.5496e-05 S-Adenosyl-L-methionine + 0.000924934 Adenosine 5'-monophosphate + 4.62467e-05 Acetyl-CoA + 0.347739 L-glutamate + 0.479963 Glycine + 0.710053 Alanine + 0.0611581 GTP + 0.144718 Lysine + 0.289956 L-Aspartate + 5.5496e-05 Glutathione + 0.373767 L-Arginine + 0.0593698 CTP + 0.138991 L-glutamine + 0.237378 Serine + 5.5496e-05 Thiamin diphosphate + 0.13743 L-Methionine + 0.028612 UTP + 0.0546595 Tryptophan + 0.176993 Phenylalanine + 0.104634 Tyrosine + 2.7748e-06 Succinyl-CoA + 0.0619475 L-Cysteine + 0.0027748 alpha-D-Glucose 1-phosphate + 0.47788 L-leucine + 0.00887857 dATP + 0.118169 Histidine + 0.281106 L-Proline + 0.123374 Asparagine + 0.0163726 Phosphatidylcholine + 0.392507 L-valine + 0.271736 Threonine + 0.00887857 dADP + 0.0458767 Hexadecanoic acid + 5.5496e-05 Riboflavin + 0.0165707 dGTP + 0.0388472 Spermidine + 0.0368384 Phosphatidylglycerol + 0.0327452 Phosphatidylethanolamine + 0.251954 L-isoleucine + 0.0462467 5-Methyltetrahydrofolate + 0.0165707 dCTP + 0.00887857 dTTP + 0.0253432 UDP-N-acetylmuramoyl-L-alanyl-D-glutamate + 0.083799 Octadecanoic acid + 5.45711e-05 di-trans,poly-cis-Undecaprenyl diphosphate + 5.5496e-05 Biotinyl-5'-AMP + 0.00102329 Cardiolipin + 6.47454e-05 Zeaxanthin + 0.0458767 Tetradecanoic acid + 5.5496e-05 Ubiquinone-8 + 5.5496e-05 Heme O + 0.00771395 sphingoglycolipid => 47.41 ADP + 47.41 Orthophosphate in the cytosol. biomass, encoded by not_added.
- Pyruvate + alpha-ketobutyrate => (S)-2-Aceto-2-hydroxybutanoate + CO2 in the cytosol. pyruvate:2-oxobutanoate acetaldehydetransferase, encoded by SARO_RS11375 or SARO_RS11380 or SARO_RS11970.
- 10-Formyltetrahydrofolate + H2O => Tetrahydrofolate + Formate in the cytosol. Vanillic acid demethylation5, encoded by SARO_RS14515.
- vanillic acid + Tetrahydrofolate => 5-Methyltetrahydrofolate + protocatechuic acid in the cytosol. Vanillic acid demethylation1, encoded by SARO_RS14510.
- 5-Methyltetrahydrofolate + NAD+ => H+ + NADH + 5,10-Methylenetetrahydrofolate in the cytosol. Vanillic acid demethylation2, encoded by SARO_RS14505.
- syringic acid + Tetrahydrofolate => 5-Methyltetrahydrofolate + 3-methylgallate in the cytosol. SA to 3-MGA, encoded by SARO_RS12095.
- 3-methylgallate + Oxygen => 4-carboxy-2-hydroxy-6-methoxy-6-oxohexa-2,4-dienoate in the cytosol. 3-MGA to CHMOD, encoded by SARO_RS14265 and SARO_RS14270.
- 4-carboxy-2-hydroxy-6-methoxy-6-oxohexa-2,4-dienoate => 2-pyrone-4,6-dicarboxylic acid + Methanol in the cytosol. CHMOD to PDC, spontaneous (no gene).
- 4-carboxy-2-hydroxy-6-methoxy-6-oxohexa-2,4-dienoate + H2O => (4 E)-oxalomesaconate + Methanol in the cytosol. CHMOD to OMA, encoded by Saro_2864 and SARO_RS14530.
- 4-carboxy-2-hydroxy-6-methoxy-6-oxohexa-2,4-dienoate + Tetrahydrofolate => Oxygen + 5-Methyltetrahydrofolate + gallic acid in the cytosol. CHMOD to gallic acid, encoded by SARO_RS14510 or SARO_RS09375.
- gallic acid + Oxygen => (4 E)-oxalomesaconate in the cytosol. Gallic acid to OMA, encoded by (SARO_RS14265 and SARO_RS14270) or (Saro_1233 and SARO_RS06175).
- guaiacol + Tetrahydrofolate => 5-Methyltetrahydrofolate + catechol in the cytosol. guaiacol demethylation, encoded by unknown gene.
- ferulic acid + CoA + ATP => H+ + feruloyl-CoA + Diphosphate + Adenosine 5'-monophosphate in the cytosol. ferulate CoA ligase, encoded by SARO_RS03365.
- Thiamin diphosphate + ADP <=> Thiamin triphosphate + Adenosine 5'-monophosphate in the cytosol. ADP:thiamin-diphosphate phosphotransferase, encoded by SARO_RS06355.
- feruloyl-CoA + H+ + H2O => Vanillin + Acetyl-CoA in the cytosol. ferulate hydratase, encoded by SARO_RS08365.
- Vanillin + H2O + NAD+ => vanillic acid + NADH + H+ in the cytosol. vanillin dehydrogenase, encoded by SARO_RS08360.
- vanilloyl acetic acid + CoA => vanilloyl acetic acid CoA in the cytosol. VAA-CoA to VA, encoded by unknown gene.
- vanilloyl acetic acid CoA => vanillic acid + Acetyl-CoA in the cytosol. VAA to VAA-CoA, encoded by unknown gene.
- SR-GGE + NAD+ => R-MPHPV + NADH in the cytosol. rxn1, encoded by SARO_RS03965.
- R-MPHPV + Glutathione + H+ => beta-S-glutathione-S-hydroxypropiovanillone + guaiacol in the cytosol. S-MPHPV to R-GS-HPV, encoded by SARO_RS12100 and SARO_RS14570 and SARO_RS14565.
- beta-S-glutathione-S-hydroxypropiovanillone + Glutathione => B-hydroxypropiovanillone + glutathione disulfide + H+ in the cytosol. S-GS-HPV to HPV, encoded by SARO_RS13080.
- RS-GGE + NAD+ => S-MPHPV + NADH in the cytosol. rxn2, encoded by SARO_RS01025 or SARO_RS03960.
- S-MPHPV + Glutathione + H+ => beta-R-glutathione-S-hydroxypropiovanillone + guaiacol in the cytosol. S-MPHPV to R-GS-HPV, encoded by SARO_RS10520 and SARO_RS14530.
- beta-R-glutathione-S-hydroxypropiovanillone + Glutathione => B-hydroxypropiovanillone + glutathione disulfide + H+ in the cytosol. R-GS-HPV to HPV, encoded by SARO_RS13080.
- RR-GGE + NAD+ => R-MPHPV + NADH in the cytosol. rxn3, encoded by SARO_RS01025 or SARO_RS03960.
- SS-GGE + NAD+ => S-MPHPV + NADH in the cytosol. rxn4, encoded by SARO_RS03965.
- G-diketone + NADH + H+ => GP-2 + NAD+ in the cytosol. G-diketone reduction, encoded by SARO_RS09390 or SARO_RS03965 or SARO_RS01025 or SARO_RS03960.
- GP-1 <=> GP-2 in the cytosol. GP isomerization, spontaneous (no gene).
- GP-1 + NADH + H+ => NAD+ + GD in the cytosol. GP reduction, encoded by SARO_RS09390.
- GD => Vanillin + Acetaldehyde + 2 H+ in the cytosol. GD to vanillin, encoded by unknown gene.
- S-diketone + NADH + H+ => SP-2 + NAD+ in the cytosol. S-diketone reduction, encoded by SARO_RS09390 or SARO_RS03965 or SARO_RS_01025 or SARO_RS03960.
- SP-1 <=> SP-2 in the cytosol. SP isomerization, spontaneous (no gene).
- SP-1 + NADH + H+ => NAD+ + SD in the cytosol. SP reduction, encoded by SARO_RS09390.
- SD => Syringaldehyde + Acetaldehyde + 2 H+ in the cytosol. SD to vanillin, encoded by unknown gene.
- Syringaldehyde + H2O + NAD+ => syringic acid + NADH + H+ in the cytosol. syringaldehyde dehydrogenase, encoded by SARO_RS08360.
- 10 Undecaprenyl-diphospho-N-acetylmuramoyl-(N-acetylglucosamine)-L-alanyl-D-glutamyl-meso-2,6-diaminopimeloyl-D-alanyl-D-alanine + 30 Oxygen => Peptidoglycan + 20 Alanine + 10 di-trans,poly-cis-Undecaprenyl diphosphate + 10 H2O + 20 CO2 in the cytosol. Peptidoglycan synthesis, encoded by SARO_RS15440 or SARO_RS11660 or SARO_RS16905 or SARO_RS10715 or SARO_RS05620 or SARO_RS09735.
- CoA + H2O + H+ => Acyl-carrier protein + Adenosine 3',5'-bisphosphate; in the cytosol. alt acp formation, encoded by SARO_RS04550.
- Triphosphate + H2O <=> Diphosphate + Orthophosphate in the cytosol. Triphosphate phosphohydrolase, spontaneous (no gene).
- CO2 + Hydrogen peroxide <=> Carbon monoxide + H2O + Oxygen in the cytosol. Carbon-monoxide:oxygen oxidoreductase, encoded by not_added.
- Acyl-CoA + H2O <=> CoA + Pantetheine 4'-phosphate + CO2 + H+ in the cytosol. acyl-CoA synthesis, encoded by not_added.
- L-histidinol + 2 NAD+ + H2O => Histidine + 2 NADH + 2 H+ in the cytosol. L-histidinol:NAD+ oxidoreductase, encoded by SARO_RS14805.
- O-Succinyl-L-homoserine + L-Cysteine => L-Cystathionine + Succinate in the cytosol. unnamed3, encoded by SARO_RS13530.
- Succinate + Ubiquinone-8 => Fumarate + Ubiquinone-8, reduced in the cytosol. Succinate dehydrogense/fumarate reductase, encoded by not_added.
- FAD + NADH + H+ => FADH2 + NAD+ in the cytosol. FADH2:NAD+ oxidoreductase, encoded by not_added.
- L-Glutamate 5-semialdehyde <=> H2O + (S)-1-Pyrroline-5-carboxylate in the cytosol. spontaneous1, encoded by not_added.
- L-glutamate <=> D-Glutamate in the cytosol. L to D glutamate, spontaneous (no gene).
- 4 Glycolaldehyde + Ammonia + 2 H+ => Pyridoxine + 5 H2O in the cytosol. spontaneous2, encoded by not_added.
- Octadecanoic acid + Serine => base sphingolipid in the cytosol. sphingolipid biosynthesis, encoded by not_added.
- base sphingolipid + Hexadecanoyl-[acp] => base ceramide + Pantetheine 4'-phosphate in the cytosol. ceramide biosynthesis, encoded by not_added.
- base ceramide + UDP-glucose + 2 H2O => sphingoglycolipid + UDP + 2 H+ in the cytosol. sphingoglycolipid biosynthesis, encoded by not_added.

Genes: SARO_RS14300, SARO_RS14275, SARO_RS14290, SARO_RS14260, SARO_RS14265, SARO_RS14270, SARO_RS12260, SARO_RS14510, SARO_RS14505, SARO_RS14515, SARO_RS08360, SARO_RS03365, SARO_RS08365, Saro_2864, SARO_RS14530, SARO_RS12095, SARO_RS13080, SARO_RS12100, SARO_RS14570, SARO_RS14565, SARO_RS10520, SARO_RS03965, SARO_RS01025, SARO_RS03960, SARO_RS09375, Saro_1233, SARO_RS06175, SARO_RS09390, SARO_RS_01025, SARO_RS15440, SARO_RS11660, SARO_RS16905, SARO_RS10715, SARO_RS05620, SARO_RS09735, SARO_RS04550, SARO_RS09565, SARO_RS09570, SARO_RS18665, SARO_RS18670, SARO_RS19580, SARO_RS19585, SARO_RS09760, SARO_RS18675, SARO_RS05875, SARO_RS09755, not_added, SARO_RS14805, SARO_RS13530, SARO_RS11375, SARO_RS11380, SARO_RS11970, SARO_RS06355